Generic genome-scale metabolic model of Homo sapiens (QuantitativeBiology/ai-hackathon-humangem): Phenylalanine, tyrosine and tryptophan biosynthesis
Organism: Homo sapiens
155 reactions and 120 genes.

reaction | equation | compartment | EC | gene rule | PMID
glycine N-acyltransferase (N-arachidonoylglycine) | CoA + H+ + N-arachidonoylglycine <-> arachidonoyl-CoA + glycine | mitochondria | 2.3.1.13 | GLYAT or GLYATL2 or GLYATL1 | 10903396, 10079066
L-Kynurenine,NADPH:oxygen oxidoreductase (3-hydroxylating) | 3-hydroxy-L-kynurenine + H2O + NADP+ <-> H+ + kynurenine + NADPH + O2 | cytosol | 1.14.13.9 | KMO | -
kynurenine-oxoglutarate transaminase (AKG) | AKG + kynurenine -> 4-hydroxy-2-quinolinecarboxylic acid + glutamate + H2O | cytosol | 2.6.1.7 | KYAT3 or KYAT1 | 10756023, 10756023
kynurenine-oxoglutarate transaminase (3-hydroxy-L-kynurenine) | 3-hydroxy-L-kynurenine + AKG <-> glutamate + H2O + xanthurenate | cytosol | 2.6.1.7 | AADAT or KYAT3 or KYAT1 | 10559215, 8908429
glutamic-oxaloacetic transaminase 1 like | 3-hydroxykynurenine-O-beta-D-glucoside + AKG <-> glutamate + H2O + xanthurenate-8-O-beta-D-glucoside | cytosol | 2.6.1.- | GOT1L1 | 10409626
L-Phenylalanine:2-oxoglutarate aminotransferase | AKG + phenylalanine <-> glutamate + phenylpyruvate | cytosol | 2.6.1.1, 2.6.1.5, 2.6.1.57 | GOT1 or GOT2 or TAT | -
Phenylpyruvate:oxygen oxidoreductase (hydroxylating,decarboxylating) | O2 + phenylpyruvate -> 2-hydroxyphenylacetate + CO2 | cytosol | 1.13.11.27 | HPD | -
Phenylpyruvate keto-enol-isomerase | phenylpyruvate -> 2-hydroxy-3-phenylpropenoate | cytosol | 5.3.2.1 | MIF | -
oxo-xanthurenate to xanthurenate conversion | H+ + oxo-xanthurenate <-> xanthurenate | cytosol | - | - | 8986443, 8908429
L-Kynurenine hydrolase | H2O + kynurenine -> alanine + anthranilate + H+ | cytosol | 3.7.1.3 | KYNU | 12850267, 2243296, 2732805, 377059, 501446, 6027578, 6466295
kynurenine glucuronidation | 2 H+ + kynurenine + UDP-glucuronate -> 3-hydroxykynurenine-O-beta-D-glucoside + UDP | cytosol | - | - | -
3-hydroxykynurenine-O-beta-D-glucoside reduction | 3-hydroxykynurenine-O-beta-D-glucoside + NADH -> 4-(2-amino-3-hydroxyphenyl)-4-oxobutanoic acid-O-glucoside + NAD+ + NH3 | cytosol | 3.5.4.- | - | 10409626
glutathione transferase (3-hydroxykynurenine-O-beta-D-glucoside) | 3-hydroxykynurenine-O-beta-D-glucoside + GSH <-> glutathionyl-3-hydroxykynurenine glucoside + H2O | cytosol | 2.5.1.18 | MGST1 or GSTO2 or GSTP1 or MGST2 or GSTZ1 or GSTT2B or GSTM1 or GSTM5 or GSTM3 or MGST3 or GSTO1 or HPGDS or GSTM4 or GSTA4 or GSTA3 or GSTA5 or GSTK1 or GSTM2 or GSTA1 or GSTA2 | 10409626
3-Hydroxy-L-kynurenine hydrolase | 3-hydroxy-L-kynurenine + H2O -> 3-hydroxyanthranilate + alanine | cytosol | 3.7.1.3 | KYNU | -
catalase (3-hydroxyanthranilate) | 2 3-hydroxyanthranilate + 4 O2 -> cinnavalininate + 4 H+ + 2 H2O2 + 2 O2- | cytosol | 1.11.1.6 | CAT | -
2-Amino-3-carboxymuconate semialdehyde carboxy-lyase | 2-amino-3-carboxymuconate semialdehyde + H+ -> 2-aminomuconate semialdehyde + CO2 | cytosol | 4.1.1.45 | ACMSD | 12140278
2-aminomuconate semialdehyde to picolinic acid conversion | 2-aminomuconate semialdehyde <-> H+ + H2O + picolinic acid | cytosol | - | - | 9291104
2-Aminomuconate semialdehyde:NAD+ 6-oxidoreductase | 2-aminomuconate semialdehyde + H2O + NAD+ -> 2-aminomuconate + 2 H+ + NADH | cytosol | 1.2.1.32 | - | -
2-aminomuconate reduction | 2-aminomuconate + H2O + NADPH -> 2-oxoadipate + NADP+ + NH3 | cytosol | 1.5.1.- | - | -
glutaryl-CoA:electron-transfer flavoprotein 2,3-oxidoreductase (decarboxylating) | FAD + glutaryl-CoA + H+ -> CO2 + crotonyl-CoA + FADH2 | mitochondria | 1.3.8.6 | GCDH | 3081514
3-hydroxy-L-kynurenine:2-oxoglutarate aminotransferase | 3-hydroxy-L-kynurenine + AKG -> 4-(2-amino-3-hydroxyphenyl)-2,4-dioxobutanoate + glutamate | cytosol | 2.6.1.7 | AADAT or KYAT3 or KYAT1 | 1017797
4-(2-amino-3-hydroxyphenyl)-2,4-dioxobutanoate to xanthurenate conversion | 4-(2-amino-3-hydroxyphenyl)-2,4-dioxobutanoate -> H2O + xanthurenate | cytosol | - | - | 18124509, 6027578
1-(1,2,3,4,5-pentahydroxypent... hydrolysis | 1-(1,2,3,4,5-pentahydroxypent-1-yl)-1,2,3,4-tetrahydro-beta-carboline-3-carboxylate + H2O <-> mannose + tryptophan | cytosol | - | - | 10493906
L-tryptophan:oxygen 2,3-oxidoreductase (decyclizing) | O2 + tryptophan -> L-formylkynurenine | cytosol | 1.13.11.11, 1.13.11.52 | IDO1 or TDO2 or IDO2 | 10564724, 446865, 7514170
arylformamidase (L-formylkynurenine) | H2O + L-formylkynurenine -> formate + H+ + kynurenine | cytosol | 3.5.1.49, 3.5.1.9 | AFMID | -
Formylkynurenine hydrolase | H2O + L-formylkynurenine -> alanine + formylanthranilate + H+ | cytosol | 3.7.1.3 | KYNU | 11354681, 162555, 17334708, 1772066
N-Formylanthranilate amidohydrolase | formylanthranilate + H2O -> anthranilate + formate + H+ | cytosol | 3.5.1.9 | AFMID | 4140137, 4190298
L-tryptophan decarboxy-lyase | H+ + tryptophan -> CO2 + tryptamine | cytosol | 4.1.1.28 | DDC | -
S-Adenosyl-L-methionine:amine N-methyltransferase | SAM + tryptamine -> H+ + N-methyltryptamine + SAH | cytosol | 2.1.1.49 | INMT | -
Pictet-Spengler condensation of tryptamine with formaldehyde | formaldehyde + tryptamine -> 1,2,3,4-tetrahydro-beta-carboline + H2O | cytosol | - | - | 8891913
Tryptamine:oxygen oxidoreductase(deaminating) | H2O + O2 + tryptamine -> H+ + H2O2 + indole-3-acetaldehyde + NH3 | cytosol | 1.4.3.4, 1.4.3.22 | AOC1 or MAOB or MAOA | -
Indole-3-acetaldehyde:NAD+ oxidoreductase | H2O + indole-3-acetaldehyde + NAD+ -> 2 H+ + indoleacetate + NADH | cytosol | 1.2.1.3 | ALDH3A2 or ALDH2 or ALDH1B1 or ALDH9A1 or ALDH7A1 | -
S-adenosyl-L-methionine:(indol-3-yl)acetate O-methyltransferase | indoleacetate + SAM -> methyl-indole-3-acetate + SAH | cytosol | 2.1.1.6 | COMT or LRRC51 | 8527006
beta-carboline hydrolysis | beta-carboline + 2 H2O <-> tryptophan | cytosol | - | - | -
5-hydroxy-L-tryptophan:oxygen 2,3-dioxygenase (indole-decyclizing) | 5-hydroxy-L-tryptophan + O2 -> 5-hydroxy-N-formylkynurenine | cytosol | 1.13.11.52 | IDO1 or IDO2 | -
Aryl-formylamine amidohydrolase | 5-hydroxy-N-formylkynurenine + H2O -> 5-hydroxykynurenine + formate + H+ | cytosol | 3.5.1.9 | AFMID | -
5-Hydroxykynurenamine decarboxy-lyase | 5-hydroxykynurenine + H+ -> 5-hydroxykynurenamine + CO2 | cytosol | 4.1.1.28 | DDC | -
5-Hydroxykynurenamine:oxygen oxidoreductase(deaminating)(flavin-containing) | 5-hydroxykynurenamine + O2 -> 4,6-dihydroxyquinoline + H+ + H2O2 + NH3 | cytosol | 1.4.3.4 | MAOB or MAOA | -
salsolinol hydrolysis | H2O + salsolinol <-> acetaldehyde + dopamine | cytosol | - | - | 8891913, 10556560, 8891913, 10556560, 8891913, 10556560
3-methoxytyramine to N-methylsalsolinol conversion | 3-methoxytyramine + acetaldehyde <-> H2O + N-methylsalsolinol | cytosol | - | - | 8891913, 10556560, 8891913, 8891913, 10556560, 10556560
salsolinol-1-carboxylate hydrolysis | H2O + salsolinol-1-carboxylate <-> dopamine + pyruvate | cytosol | - | - | 10556560, 10556560, 8891914, 8891914, 8891914, 10556560
dopamine,ascorbate:oxygen oxidoreductase (beta-hydroxylating) | ascorbate + dopamine + O2 -> dehydroascorbic acid + H2O + noradrenaline | cytosol | 1.14.17.1 | DBH | -
Pictet-Spengler condensation of noradrenaline with formaldehyde | formaldehyde + noradrenaline -> 4,6,7-trihydroxy-1,2,3,4-tetrahydroisoquinoline + H2O | cytosol | - | - | 8891913
S-Adenosyl-L-methionine:phenylethanolamine N-methyltransferase | noradrenaline + SAM -> adrenaline + H+ + SAH | cytosol | 2.1.1.28 | PNMT | -
Pictet-Spengler condensation of adrenaline with formaldehyde | adrenaline + formaldehyde -> H2O + N-methyl-4,6,7-trihydroxy-1,2,3,4-tetrahydroisoquinoline | cytosol | - | - | 8891913
monoamine oxidase (adrenaline) | adrenaline + H2O + O2 -> 3,4-dihydroxymandelaldehyde + H2O2 + methylamine | cytosol | 1.4.3.4 | MAOB or MAOA | -
3,4-Dihydroxymandelaldehyde:NAD+ oxidoreductase | 3,4-dihydroxymandelaldehyde + H2O + NAD+ -> 3,4-dihydroxymandelate + 2 H+ + NADH | cytosol | 1.2.1.5 | ALDH3B1 or ALDH3A1 or ALDH3B2 or ALDH1A3 | 10424772, 11958479, 3466164
S-Adenosyl-L-methionine:catechol O-methyltransferase | 3,4-dihydroxymandelate + SAM <-> H+ + SAH + vanillylmandelate | cytosol | 2.1.1.6 | COMT or LRRC51 | -
3,4-Dihydroxymandelaldehyde:NADP+ oxidoreductase | 3,4-dihydroxymandelaldehyde + H2O + NADP+ -> 3,4-dihydroxymandelate + 2 H+ + NADPH | cytosol | 1.2.1.5 | ALDH3B1 or ALDH3A1 or ALDH3B2 | 11790142, 12604221
3,4-dihydroxyphenylethyleneglycol:NAD+ oxidoreductase | 3,4-dihydroxymandelaldehyde + H+ + NADH <-> 3,4-dihydroxyphenylethyleneglycol + NAD+ | cytosol | 1.1.1.1 | ADHFE1 or ADH6 or ADH1A or ADH7 or ADH5 or ADH4 or ADH1C | -
S-Adenosyl-L-methionine:catechol O-methyltransferase | 3,4-dihydroxyphenylethyleneglycol + SAM -> 3-methoxy-4-hydroxyphenylethyleneglycol + H+ + SAH | cytosol | 2.1.1.6 | COMT or LRRC51 | -
S-Adenosyl-L-methionine:catechol O-methyltransferase | adrenaline + SAM -> H+ + L-metanephrine + SAH | cytosol | 2.1.1.6 | COMT or LRRC51 | -
L-Metanephrine:oxygen oxidoreductase (deaminating) (flavin-containing) | H2O + L-metanephrine + O2 -> 3-methoxy-4-hydroxyphenylglycolaldehyde + H2O2 + methylamine | cytosol | 1.4.3.4 | MAOB or MAOA | -
3-Methoxy-4-hydroxyphenylglycolaldehyde:NAD+ oxidoreductase | 3-methoxy-4-hydroxyphenylglycolaldehyde + H2O + NAD+ -> 2 H+ + NADH + vanillylmandelate | cytosol | 1.2.1.5 | ALDH3B1 or ALDH3A1 or ALDH3B2 | 17379813, 18621017
3-Methoxy-4-hydroxyphenylglycolaldehyde:NADP+ oxidoreductase | 3-methoxy-4-hydroxyphenylglycolaldehyde + H2O + NADP+ -> 2 H+ + NADPH + vanillylmandelate | cytosol | 1.2.1.5 | ALDH3B1 or ALDH3A1 or ALDH3B2 | 17379813, 18621017
adrenaline to adrenochrome conversion | adrenaline + O2 -> adrenochrome + H+ + 2 H2O | cytosol | - | - | -
crystallin zeta (adrenochrome-O-semiquinone) | adrenochrome-O-semiquinone + H+ + NADP+ <-> adrenochrome + NADPH | cytosol | 1.6.5.5 | CRYZ | 9164836
glutathione transferase (5-S-glutathionyl-adrenochrome hydroquinone) | 5-S-glutathionyl-adrenochrome hydroquinone <-> adrenochrome + GSH | cytosol | 2.5.1.18 | MGST1 or GSTO2 or GSTP1 or MGST2 or GSTZ1 or GSTT2B or GSTM1 or GSTM5 or GSTM3 or MGST3 or GSTO1 or HPGDS or GSTM4 or GSTA4 or GSTA3 or GSTA5 or GSTK1 or GSTM2 or GSTA1 or GSTA2 | 9164836, 9038184
glutathione transferase (5-S-glutathionyl-dopamine) | 5-S-glutathionyl-dopamine <-> dopamine-O-quinone + GSH | cytosol | 2.5.1.18 | MGST1 or GSTO2 or GSTP1 or MGST2 or GSTZ1 or GSTT2B or GSTM1 or GSTM5 or GSTM3 or MGST3 or GSTO1 or HPGDS or GSTM4 or GSTA4 or GSTA3 or GSTA5 or GSTK1 or GSTM2 or GSTA1 or GSTA2 | 9164836, 10903891
peroxidase (dopamine-O-quinone) | dopamine-O-quinone + H2O2 -> H+ + 2 H2O + 2,3-Dihydro-1H-Indole-5,6-Dione | cytosol | 1.11.1.7, 1.11.1.8, 1.11.2.2 | MPO or TPO or EPX or LPO | -
crystallin zeta (aminochrome-O-semiquinone) | aminochrome-O-semiquinone + NADP+ <-> 2,3-Dihydro-1H-Indole-5,6-Dione + NADPH | cytosol | 1.6.5.5 | CRYZ | -
glutathione transferase (5-S-glutathionyl-noradrenochrome hydroquinone) | 5-S-glutathionyl-noradrenochrome hydroquinone <-> GSH + noradrenochrome | cytosol | 2.5.1.18 | MGST1 or GSTO2 or GSTP1 or MGST2 or GSTZ1 or GSTT2B or GSTM1 or GSTM5 or GSTM3 or MGST3 or GSTO1 or HPGDS or GSTM4 or GSTA4 or GSTA3 or GSTA5 or GSTK1 or GSTM2 or GSTA1 or GSTA2 | 9038184, 9164836
glutathione transferase (5-S-glutathionyl-L-dopa) | 5-S-glutathionyl-L-dopa <-> GSH + L-dopaquinone | cytosol | 2.5.1.18 | MGST1 or GSTO2 or GSTP1 or MGST2 or GSTZ1 or GSTT2B or GSTM1 or GSTM5 or GSTM3 or MGST3 or GSTO1 or HPGDS or GSTM4 or GSTA4 or GSTA3 or GSTA5 or GSTK1 or GSTM2 or GSTA1 or GSTA2 | 10903891, 10903891, 10903891, 10903891
glutathione transferase (5-S-glutathionyl-dopachrome hydroquinone) | 5-S-glutathionyl-dopachrome hydroquinone <-> GSH + L-dopachrome | cytosol | 2.5.1.18 | MGST1 or GSTO2 or GSTP1 or MGST2 or GSTZ1 or GSTT2B or GSTM1 or GSTM5 or GSTM3 or MGST3 or GSTO1 or HPGDS or GSTM4 or GSTA4 or GSTA3 or GSTA5 or GSTK1 or GSTM2 or GSTA1 or GSTA2 | 10903891
2-carboxy-2,3-dihydro-5,6-dihydroxyindole to L-dopa conversion | 2-carboxy-2,3-dihydro-5,6-dihydroxyindole + L-dopaquinone <-> L-dopa + L-dopachrome | cytosol | - | - | 11744399
catechol O-methyltransferase (L-dopa) | L-dopa + SAM -> 3-O-methyldopa + H+ + SAH | cytosol | 2.1.1.6 | COMT or LRRC51 | 12075857
3,4-Dihydroxy-L-phenylalanine carboxy-lyase | H+ + L-dopa -> CO2 + dopamine | cytosol | 4.1.1.28 | DDC | -
monoamine oxidase (dopamine) | dopamine + H2O + O2 -> 3,4-dihydroxyphenylacetaldehyde + H+ + H2O2 + NH3 | cytosol | 1.4.3.4, 1.4.3.21, 1.4.3.22 | AOC1 or MAOB or AOC3 or AOC2 or MAOA | -
3,4-Dihydroxyphenylacetaldehyde hydro-lyase (adding dopamine) | 3,4-dihydroxyphenylacetaldehyde + dopamine <-> H2O + norlaudanosoline | cytosol | 3.5.99.14 | - | 8891913, 10556560, 8891913, 8891913, 10556560, 10556560
3,4-dihydroxyphenylacetaldehyde:NAD+ oxidoreductase | 3,4-dihydroxyphenylacetaldehyde + H2O + NAD+ -> 3,4-dihydroxyphenylacetate + 2 H+ + NADH | cytosol | 1.2.1.5 | ALDH3B1 or ALDH3A1 or ALDH3B2 | -
S-Adenosyl-L-methionine:catechol O-methyltransferase | 3,4-dihydroxyphenylacetate + SAM -> H+ + homovanillate + SAH | cytosol | 2.1.1.6 | COMT or LRRC51 | -
3,4-Dihydroxyphenylacetaldehyde:NADP+ oxidoreductase | 3,4-dihydroxyphenylacetaldehyde + H2O + NADP+ -> 3,4-dihydroxyphenylacetate + 2 H+ + NADPH | cytosol | 1.2.1.5 | ALDH3B1 or ALDH3A1 or ALDH3B2 | -
S-Adenosyl-L-methionine:catechol O-methyltransferase | dopamine + SAM -> 3-methoxytyramine + H+ + SAH | cytosol | 2.1.1.6 | COMT or LRRC51 | -
3-Methoxytyramine:oxygen oxidoreductase (deaminating) (copper-containing) | 3-methoxytyramine + H2O + O2 -> 3-methoxy-4-hydroxyphenylacetaldehyde + H+ + H2O2 + NH3 | cytosol | 1.4.3.4 | MAOB or MAOA | -
3-Methoxy-4-hydroxyphenylacetaldehyde:NAD+ oxidoreductase | 3-methoxy-4-hydroxyphenylacetaldehyde + H2O + NAD+ -> 2 H+ + homovanillate + NADH | cytosol | 1.2.1.5 | ALDH3B1 or ALDH3A1 or ALDH3B2 or ALDH1A3 | 17379813, 18621017
3-Methoxy-4-hydroxyphenylacetaldehyde:NADP+ oxidoreductase | 3-methoxy-4-hydroxyphenylacetaldehyde + H2O + NADP+ -> 2 H+ + homovanillate + NADPH | cytosol | 1.2.1.5 | ALDH3B1 or ALDH3A1 or ALDH3B2 | 1898068
Pictet-Spengler condensation of dopamine with formaldehyde | dopamine + formaldehyde -> 6,7-dihydroxy-1,2,3,4-tetrahydroisoquinoline + H2O | cytosol | - | - | 8891913
peroxidase (dopamine) | dopamine + H2O2 -> dopamine-O-quinone + 2 H2O | cytosol | 1.11.1.7 | EPX or LPO | 9164836
5-(S-L-cysteinyl)-dopaquinone to 5-S-cysteinyldopa conversion | 5-(S-L-cysteinyl)-dopaquinone + L-dopa <-> 5-S-cysteinyldopa + L-dopaquinone | cytosol | - | - | 10903891, 10903891, 10903891
1,4-benzothiazine-O-quinonimine to 3,4-dihydro-1,4-benzothiazine-3... conversion | 1,4-benzothiazine-O-quinonimine + 5-S-cysteinyldopa <-> 3,4-dihydro-1,4-benzothiazine-3-carboxylate + 5-(S-L-cysteinyl)-dopaquinone | cytosol | - | - | 10490271, 10806337
3,4-dihydro-1,4-benzothiazine-3-carboxylate decarboxylation | 3,4-dihydro-1,4-benzothiazine-3-carboxylate -> benzothiazine + CO2 + H+ | cytosol | - | - | 10806337, 10490271
3,5-dihydroxy-3,4-dihydro-1,4-benzothiazine to benzothiazine conversion | 3,5-dihydroxy-3,4-dihydro-1,4-benzothiazine <-> benzothiazine + H2O | cytosol | - | - | 10806337, 10490271
1,4-benzothiazine-O-quinonimine hydrolysis | 1,4-benzothiazine-O-quinonimine + H+ + H2O <-> 5-(S-L-cysteinyl)-dopaquinone | cytosol | - | - | 10490271, 10806337
2-carboxy-2,3-dihydro-5,6-dihydroxyindole to L-dopaquinone conversion | 2-carboxy-2,3-dihydro-5,6-dihydroxyindole + H+ <-> L-dopaquinone | cytosol | - | - | 11744399
cysteine and L-dopaquinone to 5-S-cysteinyldopa conversion | cysteine + L-dopaquinone -> 5-S-cysteinyldopa | cytosol | - | - | 8931873, 8819121, 8819121, 8931873, 8819121, 8931873
crystallin zeta (L-dopachrome) | L-dopachrome + NADPH <-> dopachrome-O-semiquinone + H+ + NADP+ | cytosol | 1.6.5.5 | CRYZ | 12582999, 10903891, 10903891, 12582999, 10903891, 12582999, 10903891, 12582999
L-Dopachrome delta7-delta2-isomerase | L-dopachrome -> 5,6-dihydroxyindole-2-carboxylate | cytosol | 5.3.3.12 | DCT | -
tyrosinase (5,6-dihydroxyindole-2-carboxylate) | 5,6-dihydroxyindole-2-carboxylate + O2 -> 5,6-indolequinone-2-carboxylate + H2O2 | cytosol | 1.1.3.-, 1.14.18.1 | TYR or TYRP1 | 11171088, 11171088
crystallin zeta (noradrenochrome-O-semiquinone) | H+ + NADP+ + noradrenochrome-O-semiquinone <-> NADPH + noradrenochrome | cytosol | 1.6.5.5 | CRYZ | 9164836
S-Adenosyl-L-methionine:catechol O-methyltransferase | noradrenaline + SAM -> H+ + normetanephrine + SAH | cytosol | 2.1.1.6 | COMT or LRRC51 | -
L-Normetanephrine:oxygen oxidoreductase (deaminating) (copper-containing) | H2O + normetanephrine + O2 -> 3-methoxy-4-hydroxyphenylglycolaldehyde + H+ + H2O2 + NH3 | cytosol | 1.4.3.4 | MAOB or MAOA | -
monoamine oxidase (noradrenaline) | H2O + noradrenaline + O2 -> 3,4-dihydroxymandelaldehyde + H+ + H2O2 + NH3 | cytosol | 1.4.3.4 | MAOB or MAOA | -
noradrenaline to noradrenochrome conversion | noradrenaline -> 5 H+ + noradrenochrome | cytosol | - | - | -
catechol O-methyltransferase (salsolinol) | salsolinol + SAM -> H+ + SAH + salsoline | cytosol | 2.1.1.6 | COMT or LRRC51 | 8891913, 10556560, 8891913, 10556560, 10556560, 8891913, 8891913, 10556560
catechol O-methyltransferase (salsolinol) | salsolinol + SAM -> H+ + N-methylsalsolinol + SAH | cytosol | 2.1.1.6 | COMT or LRRC51 | 10556560, 8891913, 10556560, 8891913, 10556560, 8891913, 10556560, 8891913
catechol O-methyltransferase (salsolinol-1-carboxylate) | salsolinol-1-carboxylate + SAM -> H+ + SAH + salsoline-1-carboxylate | cytosol | 2.1.1.6 | COMT or LRRC51 | 8891913, 10556560, 10556560, 8891913, 10556560, 10556560, 8891913, 8891913
dopa decarboxylase (salsolinol-1-carboxylate) | salsolinol-1-carboxylate -> 1,2-dehydrosalsolinol + CO2 + 2 H+ | cytosol | 4.1.1.28 | DDC | 10556560, 8891913, 10556560, 8891913, 10556560, 8891913, 10556560, 8891913
4-hydroxy-3-nitrophenylacetate to 4-hydroxyphenylacetate conversion | 4-hydroxy-3-nitrophenylacetate + 2 H+ <-> 4-hydroxyphenylacetate + nitrite | cytosol | - | - | 9586954
glucuronosyltransferase (3,5,3-triiodo-L-thyronine-beta-D-glucuronoside) | 3,5,3-triiodo-L-thyronine-beta-D-glucuronoside + H+ + UDP <-> triiodothyronine + UDP-glucuronate | cytosol | 2.4.1.17 | UGT2B10 or UGT2A3 or UGT2B28 or UGT3A1 or UGT2B4 or UGT1A6 or UGT3A2 or UGT2B7 or UGT2A1 or UGT2B15 or UGT2B17 or UGT2B11 or UGT1A5 or UGT1A9 or UGT1A1 or UGT1A8 or UGT1A10 or UGT1A3 or UGT1A7 or UGT1A4 | 7263841, 8405382
thyroxine 5'-deiodinase (3,3-diiodo-L-thyronine) | 3,3-diiodo-L-thyronine + iodide + NADP+ <-> NADPH + triiodothyronine | cytosol | 1.21.99.4, 1.21.99.3 | DIO3 or DIO2 or DIO1 | -
thyroxine 5'-deiodinase (3,5-diiodo-L-thyronine) | 3,5-diiodo-L-thyronine + iodide + NADP+ <-> NADPH + triiodothyronine | cytosol | 1.21.99.4 | DIO2 or DIO1 | -
3,3',5-triiodo-L-thyronine,iodide:acceptor oxidoreductase (iodinating) | iodide + NADP+ + triiodothyronine <-> NADPH + thyroxine | cytosol | 1.21.99.4 | DIO2 or DIO1 | -
glucuronosyltransferase (3,5,3,5-tetraiodo-L-thyronine-beta-D-glucuronoside) | 3,5,3,5-tetraiodo-L-thyronine-beta-D-glucuronoside + H+ + UDP <-> thyroxine + UDP-glucuronate | cytosol | 2.4.1.17 | UGT2B10 or UGT2A3 or UGT2B28 or UGT3A1 or UGT2B4 or UGT1A6 or UGT3A2 or UGT2B7 or UGT2A1 or UGT2B15 or UGT2B17 or UGT2B11 or UGT1A5 or UGT1A9 or UGT1A1 or UGT1A8 or UGT1A10 or UGT1A3 or UGT1A7 or UGT1A4 | 7263841, 8405382
glucuronosyltransferase (3,3-diiodo-L-thyronine) | 3,3-diiodo-L-thyronine + UDP-glucuronate -> 3,3-diiodo-L-thyronine-beta-D-glucuronoside + H+ + UDP | cytosol | 2.4.1.17 | UGT2B10 or UGT2A3 or UGT2B28 or UGT3A1 or UGT2B4 or UGT1A6 or UGT3A2 or UGT2B7 or UGT2A1 or UGT2B15 or UGT2B17 or UGT2B11 or UGT1A5 or UGT1A9 or UGT1A1 or UGT1A8 or UGT1A10 or UGT1A3 or UGT1A7 or UGT1A4 | 7263841
glucuronosyltransferase (3,3,5-triiodo-L-thyronine-beta-D-glucuronoside) | 3,3,5-triiodo-L-thyronine-beta-D-glucuronoside + H+ + UDP <-> reverse triiodthyronine + UDP-glucuronate | cytosol | 2.4.1.17 | UGT2B10 or UGT2A3 or UGT2B28 or UGT3A1 or UGT2B4 or UGT1A6 or UGT3A2 or UGT2B7 or UGT2A1 or UGT2B15 or UGT2B17 or UGT2B11 or UGT1A5 or UGT1A9 or UGT1A1 or UGT1A8 or UGT1A10 or UGT1A3 or UGT1A7 or UGT1A4 | 1339448, 7263841, 8405382
thyroxine 5'-deiodinase (3,3-diiodo-L-thyronine) | 3,3-diiodo-L-thyronine + iodide + NADP+ <-> NADPH + reverse triiodthyronine | cytosol | 1.21.99.4 | DIO2 or DIO1 | -
sulfotransferase (PAPS) | PAPS + reverse triiodthyronine -> 3,5,3-triiodothyronine-4-sulfate + H+ + PAP | cytosol | 2.8.2.- | SULT1B1 or SULT1C2 | 10199779, 9463486, 8767510, 11397879, 12039030
steroid sulfatase (3,5,3-triiodothyronine-4-sulfate) | 3,5,3-triiodothyronine-4-sulfate + H2O -> H+ + reverse triiodthyronine + sulfate | cytosol | 3.1.6.2 | STS | 3988241, 8767510, 2765556, 7263841, 11861502
glucuronosyltransferase (3,5-diiodo-L-thyronine-beta-D-glucuronoside) | 3,5-diiodo-L-thyronine-beta-D-glucuronoside + H+ + UDP <-> 3,5-diiodo-L-thyronine + UDP-glucuronate | cytosol | 2.4.1.17 | UGT2B10 or UGT2A3 or UGT2B28 or UGT3A1 or UGT2B4 or UGT1A6 or UGT3A2 or UGT2B7 or UGT2A1 or UGT2B15 or UGT2B17 or UGT2B11 or UGT1A5 or UGT1A9 or UGT1A1 or UGT1A8 or UGT1A10 or UGT1A3 or UGT1A7 or UGT1A4 | 3988241, 7263841, 8333863
sulfotransferase (3,5-diiodo-L-thyronine) | 3,5-diiodo-L-thyronine + PAPS -> 3,5-diiodo-L-thyronine-4-O-sulfate + H+ + PAP | cytosol | 2.8.2.- | SULT1B1 or SULT1C2 | 10199779, 9463486, 8767510, 11397879, 12039030
steroid sulfatase (3,5-diiodo-L-thyronine-4-O-sulfate) | 3,5-diiodo-L-thyronine-4-O-sulfate + H2O -> 3,5-diiodo-L-thyronine + H+ + sulfate | cytosol | 3.1.6.2 | STS | 3988241, 8767510, 2765556, 7263841, 11861502
thyroxine 5'-deiodinase (3,5-diiodo-L-thyronine) | 3,5-diiodo-L-thyronine + NADPH <-> 3-monoiodo-L-thyronine + iodide + NADP+ | cytosol | 1.21.99.4 | DIO2 or DIO1 | -
sulfotransferase (3-monoiodo-L-thyronine) | 3-monoiodo-L-thyronine + PAPS -> 3-monoiodo-L-thyronine-4-O-sulfate + H+ + PAP | cytosol | 2.8.2.- | SULT1B1 or SULT1C2 | 10199779, 9463486, 8767510, 11397879, 12039030
steroid sulfatase (3-monoiodo-L-thyronine-4-O-sulfate) | 3-monoiodo-L-thyronine-4-O-sulfate + H2O -> 3-monoiodo-L-thyronine + H+ + sulfate | cytosol | 3.1.6.2 | STS | 3988241, 8767510, 2765556, 7263841, 11861502
N,N-dimethylindoliumolate to N,N-dimethyldopaminequinone conversion | 2 H+ + N,N-dimethylindoliumolate <-> N,N-dimethyldopaminequinone | cytosol | - | - | 10620346
glucuronosyltransferase (3,3-diiodo-L-thyronine) | 3,3-diiodo-L-thyronine + UDP-glucuronate -> 3,3-diiodo-L-thyronine-beta-D-glucuronoside + H+ + UDP | endoplasmic reticulum | 2.4.1.17 | UGT2B10 or UGT2A3 or UGT2B28 or UGT3A1 or UGT2B4 or UGT1A6 or UGT3A2 or UGT2B7 or UGT2A1 or UGT2B15 or UGT2B17 or UGT2B11 or UGT1A5 or UGT1A9 or UGT1A1 or UGT1A8 or UGT1A10 or UGT1A3 or UGT1A7 or UGT1A4 | 7263841
glucuronosyltransferase (3,5-diiodo-L-thyronine) | 3,5-diiodo-L-thyronine + UDP-glucuronate -> 3,5-diiodo-L-thyronine-beta-D-glucuronoside + H+ + UDP | endoplasmic reticulum | 2.4.1.17 | UGT2B10 or UGT2A3 or UGT2B28 or UGT3A1 or UGT2B4 or UGT1A6 or UGT3A2 or UGT2B7 or UGT2A1 or UGT2B15 or UGT2B17 or UGT2B11 or UGT1A5 or UGT1A9 or UGT1A1 or UGT1A8 or UGT1A10 or UGT1A3 or UGT1A7 or UGT1A4 | 3988241, 7263841, 8333863
thyroxine 5'-deiodinase (3,5-diiodo-L-thyronine) | 3,5-diiodo-L-thyronine + NADPH <-> 3-monoiodo-L-thyronine + iodide + NADP+ | endoplasmic reticulum | 1.21.99.4 | DIO2 or DIO1 | -
thyroxine 5'-deiodinase (3,3-diiodo-L-thyronine) | 3,3-diiodo-L-thyronine + iodide + NADP+ <-> NADPH + triiodothyronine | endoplasmic reticulum | 1.21.99.4, 1.21.99.3 | DIO3 or DIO2 or DIO1 | -
glucuronosyltransferase (triiodothyronine) | triiodothyronine + UDP-glucuronate -> 3,5,3-triiodo-L-thyronine-beta-D-glucuronoside + H+ + UDP | endoplasmic reticulum | 2.4.1.17 | UGT2B10 or UGT2A3 or UGT2B28 or UGT3A1 or UGT2B4 or UGT1A6 or UGT3A2 or UGT2B7 or UGT2A1 or UGT2B15 or UGT2B17 or UGT2B11 or UGT1A5 or UGT1A9 or UGT1A1 or UGT1A8 or UGT1A10 or UGT1A3 or UGT1A7 or UGT1A4 | 7263841, 8405382
thyroxine 5'-deiodinase (3,5-diiodo-L-thyronine) | 3,5-diiodo-L-thyronine + iodide + NADP+ <-> NADPH + triiodothyronine | endoplasmic reticulum | 1.21.99.4 | DIO2 or DIO1 | -
3,3',5-triiodo-L-thyronine,iodide:acceptor oxidoreductase (iodinating) | iodide + NADP+ + triiodothyronine <-> NADPH + thyroxine | endoplasmic reticulum | 1.21.99.4 | DIO2 or DIO1 | -
glucuronosyltransferase (thyroxine) | thyroxine + UDP-glucuronate -> 3,5,3,5-tetraiodo-L-thyronine-beta-D-glucuronoside + H+ + UDP | endoplasmic reticulum | 2.4.1.17 | UGT2B10 or UGT2A3 or UGT2B28 or UGT3A1 or UGT2B4 or UGT1A6 or UGT3A2 or UGT2B7 or UGT2A1 or UGT2B15 or UGT2B17 or UGT2B11 or UGT1A5 or UGT1A9 or UGT1A1 or UGT1A8 or UGT1A10 or UGT1A3 or UGT1A7 or UGT1A4 | 7263841, 8405382
thyroxine 5'-deiodinase (3,3-diiodo-L-thyronine) | 3,3-diiodo-L-thyronine + iodide + NADP+ <-> NADPH + reverse triiodthyronine | endoplasmic reticulum | 1.21.99.4 | DIO2 or DIO1 | -
glucuronosyltransferase (reverse triiodthyronine) | reverse triiodthyronine + UDP-glucuronate -> 3,3,5-triiodo-L-thyronine-beta-D-glucuronoside + H+ + UDP | endoplasmic reticulum | 2.4.1.17 | UGT2B10 or UGT2A3 or UGT2B28 or UGT3A1 or UGT2B4 or UGT1A6 or UGT3A2 or UGT2B7 or UGT2A1 or UGT2B15 or UGT2B17 or UGT2B11 or UGT1A5 or UGT1A9 or UGT1A1 or UGT1A8 or UGT1A10 or UGT1A3 or UGT1A7 or UGT1A4 | 1339448, 7263841, 8405382
L-phenylalanine:oxygen 2-oxidoreductase (decarboxylating) | O2 + phenylalanine -> 2-phenylacetamide + CO2 + H2O | cytosol | 1.11.1.7 | EPX | -
2-phenylacetamide amidohydrolase | 2-phenylacetamide + H2O -> H+ + NH3 + phenylacetate | cytosol | 3.5.1.4 | FAAH2 | -
Phenylacetate:CoA ligase | ATP + CoA + phenylacetate -> AMP + phenylacetyl-CoA + PPi | cytosol | - | - | -
Phenylacetyl-CoA:L-glutamine alpha-N-phenylacetyltransferase | glutamine + phenylacetyl-CoA -> CoA + phenylacetylglutamine | cytosol | - | - | -
phenylacetyl-CoA:glycine N-phenylacetyltransferase | glycine + phenylacetyl-CoA -> CoA + H+ + phenylacetylglycine | cytosol | 2.3.1.13 | GLYAT | -
L-phenylalanine,tetrahydrobiopterin:oxygen oxidoreductase(4-hydroxylating) | O2 + phenylalanine + tetrahydrobiopterin -> 4alpha-hydroxytetrahydrobiopterin + tyrosine | cytosol | 1.14.16.1 | PAH | -
L-Tyrosine,tetrahydrobiopterin:oxygen oxidoreductase (3-hydroxylating) | O2 + tetrahydrobiopterin + tyrosine -> dihydrobiopterin + H2O + L-dopa | cytosol | 1.14.16.2 | TH | -
L-Tyrosine:oxygen oxidoreductase | 2 H+ + O2 + tyrosine -> H2O + L-dopa | cytosol | 1.14.18.1 | TYR | -
L-tyrosine:2-oxoglutarate aminotransferase | AKG + tyrosine -> 4-hydroxyphenylpyruvate + glutamate | cytosol | 2.6.1.1, 2.6.1.5, 2.6.1.57 | GOT1 or GOT2 or TAT | 15865, 3207426, 4396841, 7719646, 7999802
3-(4-Hydroxyphenyl)pyruvate keto-enol-isomerase | 4-hydroxyphenylpyruvate -> 2-hydroxy-3-(4-hydroxyphenyl)propenoate | cytosol | 5.3.2.1 | MIF | -
4-Hydroxyphenylpyruvate:oxygen oxidoreductase (hydroxylating,decarboxylating) | 4-hydroxyphenylpyruvate + O2 -> CO2 + homogentisate | cytosol | 1.13.11.27 | HPD | 2014797, 3037254, 4627454
Homogentisate:oxygen 1,2-oxidoreductase (decyclizing) | homogentisate + O2 -> 4-maleylacetoacetate + H+ | cytosol | 1.13.11.5 | HGD | 7705358, 9244427
4-Maleylacetoacetate cis-trans-isomerase | 4-maleylacetoacetate -> fumarylacetoacetate | cytosol | 5.2.1.2 | GSTZ1 | -
4-fumarylacetoacetate fumarylhydrolase | fumarylacetoacetate + H2O -> acetoacetate + fumarate + H+ | cytosol | 3.7.1.2 | FAH | 8364576
aromatic 2-oxoacid reductase (4-hydroxyphenylpyruvate) | 4-hydroxyphenylpyruvate + H+ + NADH -> 4-hydroxyphenyllactate + NAD+ | cytosol | 1.1.1.110, 1.1.1.237 | - | -
3-(4-hydroxyphenyl)lactate hydro-lyase (4-coumarate-forming) | 4-hydroxyphenyllactate -> 4-coumarate + H2O | cytosol | - | - | -
4-Coumarate:CoA ligase (AMP-forming) | 4-coumarate + ATP + CoA -> 4-coumaroyl-CoA + AMP + PPi | cytosol | 6.2.1.12 | - | -
4-coumaroyl-CoA oxidation | 4-coumaroyl-CoA + CoA + H2O + NAD+ -> 4-hydroxybenzoyl-CoA + acetyl-CoA + H+ + NADH | cytosol | - | - | -
4-Hydroxybenzoyl-CoA hydrolase | 4-hydroxybenzoyl-CoA + H2O -> 4-hydroxybenzoate + CoA + H+ | cytosol | 3.1.2.23 | - | -
L-Tyrosine:oxygen oxidoreductase (deaminating) | H2O + O2 + tyrosine -> 4-hydroxyphenylpyruvate + H+ + H2O2 + NH3 | cytosol | 1.4.3.2 | IL4I1 | 15865, 3207426, 4396841, 7719646, 7999802
L-tyrosine carboxy-lyase (tyramine-forming) | H+ + tyrosine -> CO2 + tyramine | cytosol | 4.1.1.28 | DDC | -
S-Adenosyl-L-methionine:tyramine N-methyltransferase | SAM + tyramine -> H+ + N-methyltyramine + SAH | cytosol | 2.1.1.49, 2.1.1.6 | COMT or LRRC51 or INMT | 9813302, 10552930
N-methyltyramine to hordenine conversion | N-methyltyramine + SAM -> H+ + hordenine + SAH | cytosol | 2.1.1.- | - | -
tyrosinase (hordenine) | hordenine + O2 -> H2O + N,N-dimethyldopaminequinone | cytosol | 1.14.18.1 | TYR | 10620346
tyramine:oxygen oxidoreductase(deaminating)(flavin-containing) | H2O + O2 + tyramine -> 4-hydroxyphenylacetaldehyde + H+ + H2O2 + NH3 | cytosol | 1.4.3.4, 1.4.3.21 | AOC1 or MAOB or AOC3 or AOC2 or MAOA | -
4-hydroxyphenylacetaldehyde:NAD+ oxidoreductase | 4-hydroxyphenylacetaldehyde + H2O + NAD+ -> 4-hydroxyphenylacetate + 2 H+ + NADH | cytosol | 1.2.1.5 | ALDH3B1 or ALDH3A1 or ALDH3B2 or ALDH1A3 | -
4-Hydroxyphenylacetaldehyde:NADP+ oxidoreductase | 4-hydroxyphenylacetaldehyde + H2O + NADP+ -> 4-hydroxyphenylacetate + 2 H+ + NADPH | cytosol | 1.2.1.5 | ALDH3B1 or ALDH3A1 or ALDH3B2 | -
L-Tyrosine,L-dopa:oxygen oxidoreductase | O2 + tyrosine -> H2O + L-dopaquinone | cytosol | 1.14.18.1 | TYR | -
3,3-diiodo-L-thyronine sulfation | 3,3-diiodo-L-thyronine + PAPS -> 3,3-diiodo-L-thyronine-4-O-sulfate + H+ + PAP | cytosol | 2.8.2.- | NDST1 or UST or CHST10 or SULT4A1 or CHST7 or HS2ST1 or CHST9 or GAL3ST2 or NDST3 or SULT1B1 or HS6ST3 or GAL3ST4 or SULT1C4 or SULT1C2 | 10199779, 9463486, 8767510, 11397879, 12039030
steroid sulfatase (3,3-diiodo-L-thyronine-4-O-sulfate) | 3,3-diiodo-L-thyronine-4-O-sulfate + H2O -> 3,3-diiodo-L-thyronine + H+ + sulfate | cytosol | 3.1.6.2 | STS | 8767510, 2765556, 7263841, 11861502, 3988241

Genes: GLYAT, GLYATL2, GLYATL1, IDO1, TDO2, IDO2, AFMID, KYNU, KMO, KYAT3, KYAT1, CAT, ACMSD, GCDH, AADAT, DDC, INMT, AOC1, MAOB, MAOA, ALDH3A2, ALDH2, ALDH1B1, ALDH9A1, ALDH7A1, COMT, LRRC51, GOT1L1, MGST1, GSTO2, GSTP1, MGST2, GSTZ1, GSTT2B, GSTM1, GSTM5, GSTM3, MGST3, GSTO1, HPGDS, GSTM4, GSTA4, GSTA3, GSTA5, GSTK1, GSTM2, GSTA1, GSTA2, GOT1, GOT2, TAT, HPD, MIF, TH, TYR, DBH, PNMT, ALDH3B1, ALDH3A1, ALDH3B2, ALDH1A3, ADHFE1, ADH6, ADH1A, ADH7, ADH5, ADH4, ADH1C, AOC3, AOC2, IL4I1, HGD, FAH, UGT2B10, UGT2A3, UGT2B28, UGT3A1, UGT2B4, UGT1A6, UGT3A2, UGT2B7, UGT2A1, UGT2B15, UGT2B17, UGT2B11, UGT1A5, UGT1A9, UGT1A1, UGT1A8, UGT1A10, UGT1A3, UGT1A7, UGT1A4, EPX, LPO, MPO, TPO, CRYZ, DIO3, DIO2, DIO1, NDST1, UST, CHST10, SULT4A1, CHST7, HS2ST1, CHST9, GAL3ST2, NDST3, SULT1B1, HS6ST3, GAL3ST4, SULT1C4, SULT1C2, STS, DCT, TYRP1, FAAH2, PAH